agita_genomic (mishakula-group/Dechloromonas_agitata_GSM): molybdenum cofactor biosynthesis
Organism: an organism or community that the file does not name
3 reactions and 9 genes.

- H2O-c0 + ATP-c0 => Phosphate-c0 + H+-c0 + ADP-c0 in the cytosol. ATP phosphohydrolase (EC 7.1.2.2, 3.6.3.14), encoded by (NZ_KI912532_1_1004629_1003229 and NZ_KI912532_1_1007083_1005554) or NZ_KI912532_1_1418424_1419413 or NZ_KI912532_1_297616_298392 or NZ_KI912532_1_2990090_2991106 or NZ_KI912532_1_694196_692751.
- H2O-c0 [cytosol] + ATP-c0 [cytosol] + Mn2+-e0 [extracellular] => Phosphate-c0 [cytosol] + H+-c0 [cytosol] + ADP-c0 [cytosol] + Mn2+-c0 [cytosol]. ABC-type manganese permease complex (EC 3.6.3.35, 3.A.1.15.-, 7.2.2.c), encoded by NZ_KI912532_1_2659738_2662398 or NZ_KI912532_1_2990090_2991106 or NZ_KI912532_1_953431_950873.
- H2O-c0 [cytosol] + ATP-c0 [cytosol] + Molybdate-e0 [extracellular] => Phosphate-c0 [cytosol] + H+-c0 [cytosol] + ADP-c0 [cytosol] + Molybdate-c0 [cytosol]. ATP phosphohydrolase (molybdate-importing) (EC 7.3.2.5, 3.6.3.29, 3.6.3.35), encoded by NZ_KI912532_1_1418403_1419461 or NZ_KI912532_1_2990090_2991106.

Genes: NZ_KI912532_1_1004629_1003229, NZ_KI912532_1_1007083_1005554, NZ_KI912532_1_1418424_1419413, NZ_KI912532_1_297616_298392, NZ_KI912532_1_2990090_2991106, NZ_KI912532_1_694196_692751, NZ_KI912532_1_2659738_2662398, NZ_KI912532_1_953431_950873, NZ_KI912532_1_1418403_1419461